mixed acid fermentation in Bacteroides caccae
Subsystem of Generated by homology with MetaCyc database (JunGeng/Microbiota-D3), a genome-scale metabolic model of Bacteroides caccae. It holds 10 reactions and 10 genes.

- (S)-malate <=> fumarate + H2O in the system. fumarase;fumarate hydratase;fumarase C;fumarase A;fumarase B (EC 4.2.1.2), encoded by WP_005678646.1.
- fumarate + MQH2 <=> Menaquinones + succinate in the system. fumarate reductase (EC 1.3.5.4), encoded by WP_005676689.1.
- acetate + ATP <=> acetyl phosphate + ADP in the system. acetate kinase (EC 2.7.2.1), encoded by WP_005678976.1.
- acetyl-CoA + phosphate <=> acetyl phosphate + CoA in the system. phosphate acetyltransferase;phosphotransacetylase (EC 2.3.1.8), encoded by WP_005678975.1.
- acetyl-CoA + formate <=> CoA + pyruvate in the system. pyruvate formate-lyase;pyruvate formate lyase (EC 2.3.1.54), encoded by WP_005677678.1.
- NADH + H+ + pyruvate => (R)-lactate + NAD+ in the system. D-lactate dehydrogenase (EC 1.1.1.28), encoded by WP_005678542.1.
- ADP + phosphoenolpyruvate + H+ => ATP + pyruvate in the system. pyruvate kinase (EC 2.7.1.40), encoded by WP_005675228.1.
- (S)-malate + NAD+ <=> NADH + oxaloacetate + H+ in the system. malate dehydrogenase;malate dehydrogenase (NAD-linked);malate dehydrogenase (NAD) (EC 1.1.1.37), encoded by WP_005679185.1.
- acetyl-CoA + oxaloacetate + H2O => citrate + CoA + H+ in the system. citrate synthase (EC 2.3.3.16, 2.3.3.1), encoded by WP_005678864.1.
- citrate <=> cis-aconitate + H2O in the system. citrate hydro-lyase;citrate dehydratase;citrate hydro-lyase (cis-aconitate-forming);aconitase;aconitate hydratase;Cytoplasmic aconitate hydratase, encoded by WP_005678862.1.

Genes: WP_005678646.1, WP_005678542.1, WP_005678864.1, WP_005678862.1, WP_005678976.1, WP_005676689.1, WP_005677678.1, WP_005678975.1, WP_005675228.1, WP_005679185.1